Pentose and glucuronate interconversions in Limosilactobacillus reuteri
Subsystem of Lactobacillus reuteri strain UBA625 (Tjmoutinho/Lactobacillus), a genome-scale metabolic model of Limosilactobacillus reuteri. It holds 8 reactions and 10 genes.
The model file names no subsystems; reactions are grouped by the subsystem or pathway that their identifiers have in BiGG, VMH, KEGG or MetaCyc, so a group may be only a fragment of its pathway.

1. ATP:D-ribulose 5-phosphotransferase, EC 2.7.1.16, 2.7.1.47
   ATP + D-Ribulose ⇌ ADP + H+ + D-Ribulose5-phosphate  (cytosol)
   Genes: 1598_._348_._peg_._836

2. D-xylose aldose-ketose-isomerase, EC 5.3.1.5
   Xylose ⇌ D-Lyxulose  (cytosol)
   Genes: 1598_._348_._peg_._1547

3. ATP:D-xylulose 5-phosphotransferase, EC 2.7.1.17
   ATP + D-Lyxulose ⇌ ADP + H+ + D-Xylulose5-phosphate  (cytosol)
   Genes: 1598_._348_._peg_._855

4. UTP:alpha-D-glucose-1-phosphate uridylyltransferase, EC 2.7.7.9
   UTP + Glucose-1-phosphate ⇌ PPi + UDP-glucose  (cytosol)
   Genes: 1598_._348_._peg_._394

5. L-ribulose-5-phosphate 3-epimerase, EC 5.-.-.-, 5.1.3.1, 5.1.3.22
   L-ribulose-5-phosphate ⇌ L-Xylulose 5-phosphate  (cytosol)
   Genes: 1598_._348_._peg_._1048

6. L-Arabitol:NADP+ 1-oxidoreductase, EC 1.1.1.21
   NADP + L-Lyxitol ⇌ NADPH + H+ + L-Arabinose  (cytosol)
   Genes: 1598_._348_._peg_._166 or 1598_._348_._peg_._606 or 1598_._348_._peg_._670

7. L-Arabinose aldose-ketose-isomerase, EC 5.3.1.4
   L-Arabinose ⇌ L-Ribulose  (cytosol)
   Genes: 1598_._348_._peg_._604

8. L-xylulose 1-phosphate glycolaldehyde-lyase (glycerone-phosphate-forming), EC 4.1.2.19
   L-Xylulose 1-phosphate ⇌ Glycerone-phosphate + Glycolaldehyde  (cytosol)
   Genes: 1598_._348_._peg_._621